Drug metabolism in Clostridium perfringens C str JGS1495
Subsystem of AGORA2 Clostridium perfringens C str JGS1495, a genome-scale metabolic model of Clostridium perfringens C str JGS1495, version 2.01. It holds 176 reactions and 5 genes.

1. 1-hydroxy S-ibuprofen beta-glucuronidase (1HIBUP_S_GLCAASE)
   1-hydroxy S-ibuprofen-glucuronide + H2O -> 1-hydroxy S-ibuprofen + D-glucuronate + H+  (cytosol)
   Genes: 445334.5.2229_56.peg

2. 1-OH-midazolam-glucuronide beta-glucuronidase (1HMDGLUC_GLCAASE)
   1-OH-midazolam-glucuronide + H2O -> 1-OH-midazolam + D-glucuronate  (cytosol)
   Genes: 445334.5.2229_56.peg

3. 2-hydroxy-atorvastatin-acyl-glucuronide beta-glucuronidase (2HATVACIDGLUC_GLCAASE)
   2-hydroxy-atorvastatin-acyl-glucuronide + H2O -> 2-hydroxy-atorvastatin-acid / ortho-hydroxy-atorvastatin acid + D-glucuronate + H+  (cytosol)
   Genes: 445334.5.2229_56.peg

4. 2-hydroxy-atorvastatin-lactone-glucuronide beta-glucuronidase (2HATVLACGLUC_GLCAASE)
   2-hydroxy-atorvastatin-lactone-glucuronide + H2O -> 2-hydroxy-atorvastatin-lactone / ortho-hydroxy-atorvastatin lactone + D-glucuronate  (cytosol)
   Genes: 445334.5.2229_56.peg

5. 2-hydroxy-S-ibuprofen beta-glucuronidase (2HIBUP_S_GLCAASE)
   2-hydroxy S-ibuprofen-glucuronide + H2O -> 2-hydroxy-S-ibuprofen + D-glucuronate + H+  (cytosol)
   Genes: 445334.5.2229_56.peg

6. 2-Hydroxy Carbamazepine Glucuronide beta-glucuronidase (2OH_CBZ_GLC_GLCAASE)
   2-Hydroxy Carbamazepine Glucuronide + H2O -> 2-Hydroxycarbamazepine + D-glucuronate  (cytosol)
   Genes: 445334.5.2229_56.peg

7. 2-Hydroxymetronidazole Glucuronide beta-glucuronidase (2OH_MTZ_GLC_GLCAASE)
   2-Hydroxymetronidazole Glucuronide + H2O -> 2-Hydroxymetronidazole + D-glucuronate  (cytosol)
   Genes: 445334.5.2229_56.peg

8. 3-hydroxy S-ibuprofen beta-glucuronidase (3HIBUP_S_GLCAASE)
   3-hydroxy S-ibuprofen-glucuronide + H2O -> 3-hydroxy S-ibuprofen + D-glucuronate + H+  (cytosol)
   Genes: 445334.5.2229_56.peg

9. 3-Hydroxy Carbamazepine Glucuronide beta-glucuronidase (3OH_CBZ_GLC_GLCAASE)
   3-Hydroxy Carbamazepine Glucuronide + H2O -> 3-Hydroxycarbamazepine + D-glucuronate  (cytosol)
   Genes: 445334.5.2229_56.peg

10. 3-Hydroxydesloratadine Glucuronide beta-glucuronidase (3OH_DLOR_GLC_GLCAASE)
   3-Hydroxydesloratadine Glucuronide + H2O -> 3-Hydroxydesloratadine + D-glucuronate  (cytosol)
   Genes: 445334.5.2229_56.peg

11. 3-Hydroxy N-Desethylamiodarone Glucuronide (3-Hydroxy_MDEA_Glc) (M15) beta-glucuronidase (3OH_MDEA_GLC_GLCAASE)
   3-Hydroxy N-Desethylamiodarone Glucuronide (3-Hydroxy_MDEA_Glc) (M15) + H2O -> 3-Hydroxy N-Desethylamiodarone (3-Hydroxy_MDEA) (M8) + D-glucuronate  (cytosol)
   Genes: 445334.5.2229_56.peg

12. 3-Hydroxymorphinan O-Glucuronide beta-glucuronidase (3OH_MXN_GLC_GLCAASE)
   3-Hydroxymorphinan O-Glucuronide + H2O -> 3-Hydroxymorphinan + D-glucuronate  (cytosol)
   Genes: 445334.5.2229_56.peg

13. 4-Dehydroxytempol 1-O-Glucuronide beta-glucuronidase (4DH_TPNO_1GLC_GLCAASE)
   4-Dehydroxytempol 1-O-Glucuronide + H2O -> 4-Dehydroxytempol + D-glucuronate + H+  (cytosol)
   Genes: 445334.5.2229_56.peg

14. 4-OH-midazolam-glucuronide beta-glucuronidase (4HMDGLUC_GLCAASE)
   4-OH-midazolam-glucuronide + H2O -> 4-OH-midazolam + D-glucuronate  (cytosol)
   Genes: 445334.5.2229_56.peg

15. 4-Hydroxydiclofenac Glucuronide beta-glucuronidase (4OH_DCF_GLC_GLCAASE)
   4-Hydroxydiclofenac Glucuronide + H2O -> 4-Hydroxydiclofenac + D-glucuronate + H+  (cytosol)
   Genes: 445334.5.2229_56.peg

16. 4-Hydroxybenzyl Ketoprofen Glucuronide beta-glucuronidase (4OH_KP_GLC_GLCAASE)
   4-Hydroxybenzyl Ketoprofen Glucuronide + H2O -> 4-Hydroxybenzyl Ketoprofen + D-glucuronate + H+  (cytosol)
   Genes: 445334.5.2229_56.peg

17. 4-Hydroxy Levamisole Glucuronide beta-glucuronidase (4OH_LEVOLE_GLC_GLCAASE)
   4-Hydroxy Levamisole Glucuronide + H2O -> 4-Hydroxy Levamisole (M1) + D-glucuronate  (cytosol)
   Genes: 445334.5.2229_56.peg

18. 4-Hydroxymethamphetamine Glucuronide beta-glucuronidase (4OH_METH_GLC_GLCAASE)
   4-Hydroxymethamphetamine Glucuronide + H2O -> 4-Hydroxymethamphetamine + D-glucuronate + H+  (cytosol)
   Genes: 445334.5.2229_56.peg

19. 4-Hydroxypropranolol Glucuronide beta-glucuronidase (4OH_PROPL_GLC_GLCAASE)
   4-Hydroxypropranolol Glucuronide + H2O -> 4-Hydroxypropanolol + D-glucuronate  (cytosol)
   Genes: 445334.5.2229_56.peg

20. 4-Hydroxy Triazolam Glucuronide beta-glucuronidase (4OH_TRZ_GLC_GLCAASE)
   4-Hydroxy Triazolam Glucuronide + H2O -> 4-Hydroxytriazolam + D-glucuronate  (cytosol)
   Genes: 445334.5.2229_56.peg

21. 4-Hydroxyvoriconazole Glucuronide beta-glucuronidase (4OH_VCZ_GLC_GLCAASE)
   4-Hydroxyvoriconazole Glucuronide + H2O -> 4-Hydroxyvoriconazole + D-glucuronate + H+  (cytosol)
   Genes: 445334.5.2229_56.peg

22. 5-hydroxy-fluvastatin-glucuronide beta-glucuronidase (5OHFVSGLU_GLCAASE)
   5-hydroxy-fluvastatin-glucuronide + H2O -> 5-hydroxy-fluvastatin + D-glucuronate  (cytosol)
   Genes: 445334.5.2229_56.peg

23. 5-Hydroxy-Sulfapyridine-O-Glucuronide beta-glucuronidase (5OH_SULFP_GLC_GLCAASE)
   5-Hydroxy-Sulfapyridine-O-Glucuronide + H2O -> 5-Hydroxy-Sulfapyridine + D-glucuronate + H+  (cytosol)
   Genes: 445334.5.2229_56.peg

24. 6-beta-OH-gliclazide-glucuronide beta-glucuronidase (6BHGLZGLC_GLCAASE)
   6-beta-OH-gliclazide-glucuronide + H2O -> 6-beta-OH-gliclazide + D-glucuronate  (cytosol)
   Genes: 445334.5.2229_56.peg

25. 6-hydroxy-fluvastatin-glucuronide beta-glucuronidase (6OHFVSGLU_GLCAASE)
   6-hydroxy-fluvastatin-glucuronide + H2O -> 6-hydroxy-fluvastatin + D-glucuronate  (cytosol)
   Genes: 445334.5.2229_56.peg

26. 7-beta-OH-gliclazide beta-glucuronidase (7BHGLZ_GLCAASE)
   7-beta-OH-gliclazide-glucuronide + H2O -> 7-beta-OH-gliclazide + D-glucuronate  (cytosol)
   Genes: 445334.5.2229_56.peg

27. 7-hydroxy-Efavirenz Glucuronide beta-glucuronidase (7OH_EFV_GLC_GLCAASE)
   7-hydroxy-Efavirenz Glucuronide + H2O -> 7-hydroxy-Efavirenz + D-glucuronate + H+  (cytosol)
   Genes: 445334.5.2229_56.peg

28. 8 14-Dihydroxyefavirenz Glucuronide beta-glucuronidase (814DIOH_EFV_GLC_GLCAASE)
   8,14-Dihydroxyefavirenz Glucuronide + H2O -> 8,14-Dihydroxyefavirenz + D-glucuronate + H+  (cytosol)
   Genes: 445334.5.2229_56.peg

29. 8-hydroxy-Efavirenz Glucuronide beta-glucuronidase (8OH_EFV_GLC_GLCAASE)
   8-hydroxy-Efavirenz Glucuronide + H2O -> 8-hydroxy-Efavirenz + D-glucuronate + H+  (cytosol)
   Genes: 445334.5.2229_56.peg

30. Acetaminophen glucuronide beta-glucuronidase (ACMPGLU_GLCAASE)
   Acetaminophen glucuronide + H2O -> acetaminophen/ paracetamol + D-glucuronate  (cytosol)
   Genes: 445334.5.2229_56.peg

31. Acetaminophen Glucuronide beta-glucuronidase (ACMP_GLC_GLCAASE)
   Acetaminophen Glucuronide + H2O -> acetaminophen/ paracetamol + D-glucuronate  (cytosol)
   Genes: 445334.5.2229_56.peg

32. Acetyl 4-Aminobenzoylglycine Glucuronide beta-glucuronidase (AC_AMN_B_GLY_GLC_GLCAASE)
   Acetyl 4-Aminobenzoylglycine Glucuronide + H2O -> Acetyl 4-Aminobenzoylglycine + D-glucuronate  (cytosol)
   Genes: 445334.5.2229_56.peg

33. 4-Hydroxyalprazolam Glucuronide beta-glucuronidase (ALPZ_4OH_GLC_GLCAASE)
   4-Hydroxyalprazolam Glucuronide + H2O -> 4-Hydroxyalprazolam + D-glucuronate  (cytosol)
   Genes: 445334.5.2229_56.peg

34. Alpha-Hydroxyalprazolam Glucuronide beta-glucuronidase (ALPZ_AOH_GLC_GLCAASE)
   Alpha-Hydroxyalprazolam Glucuronide + H2O -> Alpha-Hydroxyalprazolam + D-glucuronate  (cytosol)
   Genes: 445334.5.2229_56.peg

35. Desmethylalfentanil Glucuronide (AM14 Glucuronide) beta-glucuronidase (AM14_GLC_GLCAASE)
   Desmethylalfentanil Glucuronide (AM14 Glucuronide) + H2O -> Desmethylalfentanil (AM14) + D-glucuronate + H+  (cytosol)
   Genes: 445334.5.2229_56.peg

36. AM1c-glucuronide (cyclosporine) beta-glucuronidase (AM1CGLC_GLCAASE)
   AM1c-glucuronide (cyclosporine) + H2O -> AM1c (cyclosporine) + D-glucuronate  (cytosol)
   Genes: 445334.5.2229_56.peg

37. N-(4-Hydroxyphenyl)Propanamide Glucuronide (AM5 Glucuronide) beta-glucuronidase (AM5_GLC_GLCAASE)
   N-(4-Hydroxyphenyl)Propanamide Glucuronide (AM5 Glucuronide) + H2O -> N-(4-Hydroxyphenyl)Propanamide (AM5) + D-glucuronate + H+  (cytosol)
   Genes: 445334.5.2229_56.peg

38. Desmethylnoralfentanil Glucuronide (AM6 Glucuronide) beta-glucuronidase (AM6_GLC_GLCAASE)
   Desmethylnoralfentanil Glucuronide (AM6 Glucuronide) + H2O -> Desmethylnoralfentanil (AM6) + D-glucuronate + H+  (cytosol)
   Genes: 445334.5.2229_56.peg

39. Carboxylamiodarone Glucuronide (M19) beta-glucuronidase (AMIO_C_GLC_GLCAASE)
   Carboxylamiodarone Glucuronide (M19) + H2O -> Carboxylamiodarone (M12) + D-glucuronate + H+  (cytosol)
   Genes: 445334.5.2229_56.peg

40. Amiodarone Glucuronide (M16) beta-glucuronidase (AMIO_GLC_GLCAASE)
   Amiodarone Glucuronide (M16) + H2O -> Amiodarone + D-glucuronate + H+  (cytosol)
   Genes: 445334.5.2229_56.peg

41. Amantadine M6 Glucuronide beta-glucuronidase (AMNTD_M6_GLC_GLCAASE)
   Amantadine M6 Glucuronide + H2O -> Oxidation Product Of M3 M6 + D-glucuronate  (cytosol)
   Genes: 445334.5.2229_56.peg

42. 4-Aminobenzoylglycine Glucuronide beta-glucuronidase (AMN_B_GLY_GLC_GLCAASE)
   4-Aminobenzoylglycine Glucuronide + H2O -> 4-Aminobenzoylglycine + D-glucuronate  (cytosol)
   Genes: 445334.5.2229_56.peg

43. atorvastatin-acyl-glucuronide / G2 beta-glucuronidase (ATVACYLGLUC_GLCAASE)
   atorvastatin-acyl-glucuronide / G2 -> atorvastatin-lactone + D-glucuronate  (cytosol)
   Genes: 445334.5.2229_56.peg

44. atorvastatin-ether-glucuronide -G1 beta-glucuronidase (ATVETHGLUC_GLCAASE)
   atorvastatin-ether-glucuronide -G1 + 2 H2O -> atorvastatin-acid + 2 D-glucuronate  (cytosol)
   Genes: 445334.5.2229_56.peg

45. atorvastatin-lactone-ether-glucuronide / G3 beta-glucuronidase (ATVLACGLUC_GLCAASE)
   atorvastatin-lactone-ether-glucuronide / G3 + H2O -> atorvastatin-lactone + D-glucuronate  (cytosol)
   Genes: 445334.5.2229_56.peg

46. Bis-(P-Hydroxy-Phenyl)-Pyridyl-2-Methane Glucuronide beta-glucuronidase (BHPM_GLC_GLCAASE)
   Bis-(P-Hydroxy-Phenyl)-Pyridyl-2-Methane Glucuronide + H2O -> (Bis-(P-Hydroxyphenyl)-Pyridyl-2-Methane + D-glucuronate + H+  (cytosol)
   Genes: 445334.5.2229_56.peg

47. BILR M10 beta-glucuronidase (BILR_M10_GLCAASE)
   BILR M10 + H2O -> BILR 355 + D-glucuronate + H+  (cytosol)
   Genes: 445334.5.2229_56.peg

48. BILR M12 beta-glucuronidase (BILR_M12_GLCAASE)
   BILR M12 + H2O -> BILR M7 + D-glucuronate + H+  (cytosol)
   Genes: 445334.5.2229_56.peg

49. BILR M15 beta-glucuronidase (BILR_M15_GLCAASE)
   BILR M15 + H2O -> BILR M14 + D-glucuronate + H+  (cytosol)
   Genes: 445334.5.2229_56.peg

50. BILR M16 beta-glucuronidase (BILR_M16_GLCAASE)
   BILR M16 + H2O -> BILR 355 + D-glucuronate + H+  (cytosol)
   Genes: 445334.5.2229_56.peg

51. Bosentan Glucuronide beta-glucuronidase (BSN_GLC_GLCAASE)
   Bosentan Glucuronide + H2O -> Bosentan + D-glucuronate + H+  (cytosol)
   Genes: 445334.5.2229_56.peg

52. Benzoic Acid Glucuronide beta-glucuronidase (BZ_GLC_GLCAASE)
   Benzoic Acid Glucuronide + H2O -> benzoate + D-glucuronate + H+  (cytosol)
   Genes: 445334.5.2229_56.peg

53. S-carboxy ibuprofen beta-glucuronidase (CARIBUP_S_GLCAASE)
   S-carboxy ibuprofen glucuronide + H2O -> S-carboxy ibuprofen + D-glucuronate + H+  (cytosol)
   Genes: 445334.5.2229_56.peg

54. Carbamazepine Glucuronide beta-glucuronidase (CBZ_GLC_GLCAASE)
   Carbamazepine Glucuronide + H2O -> Carbamazepine + D-glucuronate  (cytosol)
   Genes: 445334.5.2229_56.peg

55. CD6168 Glucuronide beta-glucuronidase (CD6168_GLC_GLCAASE)
   CD6168 Glucuronide + H2O -> CD6168 + D-glucuronate + 2 H+  (cytosol)
   Genes: 445334.5.2229_56.peg

56. Chloramphenicol 3-Glucuronide beta-glucuronidase (CHLPHNCL_GLC_GLCAASE)
   Chloramphenicol 3-Glucuronide + H2O -> Chloramphenicol + D-glucuronate  (cytosol)
   Genes: 445334.5.2229_56.peg

57. Chloramphenicol Microbiota nitroreduction (CAP_NR)
   Chloramphenicol + H+ + NADPH <-> H2O + NADP+ + Nitrosochloramphenicol  (cytosol)
   Genes: 445334.5.2261.peg

58. Carboxycelecoxib Glucuronide beta-glucuronidase (CLCXB_C_GLC_GLCAASE)
   Carboxycelecoxib Glucuronide + H2O -> Carboxycelecoxib + D-glucuronate + H+  (cytosol)
   Genes: 445334.5.2229_56.peg

59. Celecoxib Glucuronide beta-glucuronidase (CLCXB_GLC_GLCAASE)
   Celecoxib Glucuronide + H2O -> Celecoxib + D-glucuronate  (cytosol)
   Genes: 445334.5.2229_56.peg

60. Clopidogrel Acyl-Beta-D-Glucuronide beta-glucuronidase (CLOBI_GLC_GLCAASE)
   Clopidogrel Acyl-Beta-D-Glucuronide + H2O -> Clopidogrel Carboxylic Acid + D-glucuronate  (cytosol)
   Genes: 445334.5.2229_56.peg

61. cerivastatin-M1-glucuronide beta-glucuronidase (CVM1GLUC_GLCAASE)
   cerivastatin-M1-glucuronide + H2O -> cerivastatin-M1 + D-glucuronate  (cytosol)
   Genes: 445334.5.2229_56.peg

62. cerivastatin-M23-glucuronide beta-glucuronidase (CVM23GLUC_GLCAASE)
   cerivastatin-M23-glucuronide + H2O -> cerivastatin-M23 + D-glucuronate  (cytosol)
   Genes: 445334.5.2229_56.peg

63. Clonazepam Microbiota nitroreduction (CZP_NR)
   Clonazepam + 3 H+ + 3 NADPH <-> 7-Aminoclonazepam + 2 H2O + 3 NADP+  (cytosol)
   Genes: 445334.5.2261.peg

64. Deaminated Amiodarone Glucuronide (M14) beta-glucuronidase (DAA_GLC_GLCAASE)
   Deaminated Amiodarone Glucuronide (M14) + H2O -> Deaminated Amiodarone (M5) + D-glucuronate  (cytosol)
   Genes: 445334.5.2229_56.peg

65. Diclofenac Acyl Glucuronide beta-glucuronidase (DCF_GLC_GLCAASE)
   Diclofenac Acyl Glucuronide + H2O -> Diclofenac + D-glucuronate + H+  (cytosol)
   Genes: 445334.5.2229_56.peg

66. Di-N-Desethylamiodarone Glucuronide Conjugate (DDEA_Glc) beta-glucuronidase (DDEA_GLC_GLCAASE)
   Di-N-Desethylamiodarone Glucuronide Conjugate (DDEA_Glc) + H2O -> Di-N-Desethylamiodarone (DDEA) + D-glucuronate  (cytosol)
   Genes: 445334.5.2229_56.peg

67. Desmethylastemozole Glucuronide beta-glucuronidase (DES_ASTZL_GLC_GLCAASE)
   Desmethylastemozole Glucuronide + H2O -> Desmethylastemizole + D-glucuronate  (cytosol)
   Genes: 445334.5.2229_56.peg

68. Cytidine Deaminase (Gemcitabine) (DFDCYTDD)
   Gemcitabine + H2O + H+ -> 2,2-Difluorodeoxyuridine + Ammonium  (cytosol)
   Genes: 445334.5.1521.peg

69. Digoxin 16-Glucuronide beta-glucuronidase (DIGOXIN_GLC_GLCAASE)
   Digoxin 16-Glucuronide + H2O -> Digoxin + D-glucuronate + H+  (cytosol)
   Genes: 445334.5.2229_56.peg

70. Deleobuvir Glucuronide beta-glucuronidase (DLB_GLC_GLCAASE)
   Deleobuvir Glucuronide + H2O -> Deleobuvir + D-glucuronate + 2 H+  (cytosol)
   Genes: 445334.5.2229_56.peg

71. Donepezil Metabolite M11 beta-glucuronidase (DNPZ_M11_GLCAASE)
   Donepezil Metabolite M11 + H2O -> 6-O-Desmethyldonepezil + D-glucuronate  (cytosol)
   Genes: 445334.5.2229_56.peg

72. Donepezil Metabolite M12 beta-glucuronidase (DNPZ_M12_GLCAASE)
   Donepezil Metabolite M12 + H2O -> 5-O-Desmethyl Donepezil + D-glucuronate  (cytosol)
   Genes: 445334.5.2229_56.peg

73. Donepezil Metabolite M13 beta-glucuronidase (DNPZ_M13_GLCAASE)
   Donepezil Metabolite M13 + H2O -> Donepezil Metabolite M9 + D-glucuronate  (cytosol)
   Genes: 445334.5.2229_56.peg

74. Donepezil Metabolite M14 beta-glucuronidase (DNPZ_M14_GLCAASE)
   Donepezil Metabolite M14 + H2O -> Donepezil Metabolite M9 + D-glucuronate  (cytosol)
   Genes: 445334.5.2229_56.peg

75. Etravarine Dihydroxylated Glucuronide beta-glucuronidase (DOH_ETR_GLC_GLCAASE)
   Etravarine Dihydroxylated Glucuronide + H2O -> Etravarine Dihydroxylated (M4, M5, M6) + D-glucuronate + H+  (cytosol)
   Genes: 445334.5.2229_56.peg

76. Dihydroxyvoriconazole Glucuronide beta-glucuronidase (DOH_VCZ_GLC_GLCAASE)
   Dihydroxyvoriconazole Glucuronide + H2O -> Dihydroxyvoriconazole + D-glucuronate + H+  (cytosol)
   Genes: 445334.5.2229_56.peg

77. Dextrorphan O-Glucuronide beta-glucuronidase (DXO_GLC_GLCAASE)
   Dextrorphan O-Glucuronide + H2O -> Dextrorphan + D-glucuronate + H+  (cytosol)
   Genes: 445334.5.2229_56.peg

78. Efavirenz Glucuronide beta-glucuronidase (EFV_GLC_GLCAASE)
   Efavirenz Glucuronide + H2O -> Efavirenz + D-glucuronate + H+  (cytosol)
   Genes: 445334.5.2229_56.peg

79. Eltrombopag Glucuronide (M2) beta-glucuronidase (ELTR_GLC_GLCAASE)
   Eltrombopag Glucuronide (M2) + H2O -> Eltrombopag + D-glucuronate + H+  (cytosol)
   Genes: 445334.5.2229_56.peg

80. Eltrombopag M4 (Glucuronide Conjugate) beta-glucuronidase (ELTR_M4_GLCAASE)
   Eltrombopag M4 (Glucuronide Conjugate) + H2O -> D-glucuronate + H+ + Sb_Y (Intermediate Of M4)  (cytosol)
   Genes: 445334.5.2229_56.peg

81. Estradiol-17-glucuronide beta-glucuronidase (ESTRADIOLGLC_GLCAASE)
   17beta-estradiol 3-glucosiduronic acid + H2O -> Estradiol c + D-glucuronate + H+  (cytosol)
   Genes: 445334.5.2229_56.peg

82. Estriol-16-glucuronide beta-glucuronidase (ESTRIOLGLC_GLCAASE)
   16-Glucuronide-estriol + H2O -> Estriol c + D-glucuronate + H+  (cytosol)
   Genes: 445334.5.2229_56.peg

83. Estrone-3-glucuronide beta-glucuronidase (ESTRONEGLC_GLCAASE)
   estrone 3-glucosiduronic acid + H2O -> Estrone cytosol + D-glucuronate + H+  (cytosol)
   Genes: 445334.5.2229_56.peg

84. Ezetimibe Glucuronide beta-glucuronidase (EZTMB_GLC_GLCAASE)
   Ezetimibe Glucuronide + H2O -> Ezetimibe + D-glucuronate  (cytosol)
   Genes: 445334.5.2229_56.peg

85. Cytosine Deaminase (5-Fluorocytosine) (FCSND)
   5-Fluorocytosine + H2O + H+ -> 5-Fluorouracil + Ammonium  (cytosol)
   Genes: 445334.5.2378.peg

86. fluvstatin-glucuronide beta-glucuronidase (FVSGLUC_GLCAASE)
   fluvstatin-glucuronide + H2O -> fluvastatin + D-glucuronate  (cytosol)
   Genes: 445334.5.2229_56.peg

87. des-isopropyl-dihydro-fluvastatin-tetranor-glucuronide beta-glucuronidase (FVSTETGLU_GLCAASE)
   des-isopropyl-dihydro-fluvastatin-tetranor-glucuronide + H2O -> des-isopropyl-dihydro-fluvastatin-tetranor + D-glucuronate  (cytosol)
   Genes: 445334.5.2229_56.peg

88. B-Galactosidase (Lactulose), Extracellular (GALASE_LACTLe)
   H2O + Lactulose -> D-Fructose + D-Galactose  (extracellular space)
   Genes: 445334.5.1895_8.peg

89. Galantamine Glucuronide beta-glucuronidase (GLTMN_GLC_GLCAASE)
   Galantamine Glucuronide + H2O -> D-glucuronate + Galantamine  (cytosol)
   Genes: 445334.5.2229_56.peg

90. Gemfibrozil 1-O-Beta-Glucuronide beta-glucuronidase (GMFL_GLC_GLCAASE)
   Gemfibrozil 1-O-Beta-Glucuronide + H2O -> D-glucuronate + Gemfibrozil + H+  (cytosol)
   Genes: 445334.5.2229_56.peg

91. M3 Glucuronide beta-glucuronidase (GMFL_MIII_GLC_GLCAASE)
   M3 Glucuronide + H2O -> D-glucuronate + Gemfibrozil M3 (Benzoic Acid Metabolite) + H+  (cytosol)
   Genes: 445334.5.2229_56.peg

92. M2 Glucuronide beta-glucuronidase (GMFL_MII_GLC_GLCAASE)
   M2 Glucuronide + H2O -> D-glucuronate + Gemfibrozil M2 (Benzyl Alcohol Metabolite) + H+  (cytosol)
   Genes: 445334.5.2229_56.peg

93. M1 Glucuronide beta-glucuronidase (GMFL_MI_GLC_GLCAASE)
   M1 Glucuronide + H2O -> D-glucuronate + Gemfibrozil M1 (4-Ring Hydroxylated Metabolite) + H+  (cytosol)
   Genes: 445334.5.2229_56.peg

94. glucuronide-thiomethyl-acetaminophen conjugate beta-glucuronidase (GTACMP_GLCAASE)
   glucuronide-thiomethyl-acetaminophen conjugate + H2O -> D-glucuronate + thiomethyl-conjugate-acetaminophen  (cytosol)
   Genes: 445334.5.2229_56.peg

95. Hesperetin 3 7-Diglucuronide beta-glucuronidase (HST_37_DIGLC_GLCAASE)
   H2O + Hesperetin 3,7-Diglucuronide -> D-glucuronate + Hesperetin 7-O-Glucuronide (Aglycone Of Hesperidin)  (cytosol)
   Genes: 445334.5.2229_56.peg

96. Hesperetin 7-O-Glucuronide (Aglycone Of Hesperidin) beta-glucuronidase (HST_7_GLC_GLCAASE)
   H2O + Hesperetin 7-O-Glucuronide (Aglycone Of Hesperidin) -> D-glucuronate + Hesperetin  (cytosol)
   Genes: 445334.5.2229_56.peg

97. Hesperetin 3 7-Diglucuronide beta-glucuronidase (HST_37_DIGLC_GLCAASE2)
   H2O + Hesperetin 3,7-Diglucuronide -> D-glucuronate + Hesperetin 3-O-Glucuronide (Aglycone Of Hesperidin)  (cytosol)
   Genes: 445334.5.2229_56.peg

98. Hesperetin 3-O-Glucuronide (Aglycone Of Hesperidin) beta-glucuronidase (HST_3_GLC_GLCAASE)
   H2O + Hesperetin 3-O-Glucuronide (Aglycone Of Hesperidin) -> D-glucuronate + Hesperetin  (cytosol)
   Genes: 445334.5.2229_56.peg

99. Hesperetin 3-O-Glucuronide 7-Sulfate beta-glucuronidase (HST_3GLC_7S_GLCAASE)
   H2O + Hesperetin 3-O-Glucuronide 7-Sulfate -> D-glucuronate + H+ + Hesperetin 7-O-Sulfate  (cytosol)
   Genes: 445334.5.2229_56.peg

100. Hesperetin 7-O-Glucuronide 3-Sulfate beta-glucuronidase (HST_7GLC_3S_GLCAASE)
   H2O + Hesperetin 7-O-Glucuronide 3-Sulfate -> D-glucuronate + H+ + Hesperetin 3-O-Sulfate  (cytosol)
   Genes: 445334.5.2229_56.peg

101. ibuprofen acyl glucuronide beta-glucuronidase (IBUPGLUC_GLCAASE)
   H2O + ibuprofen acyl glucuronide -> D-glucuronate + H+ + ibuprofen-S  (cytosol)
   Genes: 445334.5.2229_56.peg

102. Indomethacin Glucuronide beta-glucuronidase (IMN_GLC_GLCAASE)
   H2O + Indomethacin Glucuronide -> D-glucuronate + H+ + Indomethacin  (cytosol)
   Genes: 445334.5.2229_56.peg

103. Indanyl Glucuronide M1 beta-glucuronidase (INV_M1_GLCAASE)
   H2O + Indanyl Glucuronide M1 -> D-glucuronate + H+ + Indinavir  (cytosol)
   Genes: 445334.5.2229_56.peg

104. Isosorbide 5-Mononitrate 2-Beta-D-Glucuronide beta-glucuronidase (ISOSORBIDE_5MN_GLC_GLCAASE)
   H2O + Isosorbide 5-Mononitrate 2-Beta-D-Glucuronide -> D-glucuronate + Isosorbide 5-Mononitrate  (cytosol)
   Genes: 445334.5.2229_56.peg

105. Ketoprofen Glucuronide beta-glucuronidase (KPROFEN_GLC_GLCAASE)
   H2O + Ketoprofen Glucuronide -> D-glucuronate + H+ + Ketoprofen (2-(3-Benzoylphenyl)Propionic Acid)  (cytosol)
   Genes: 445334.5.2229_56.peg

106. Losartan-N1-glucuronide beta-glucuronidase (LSTN1GLUC_GLCAASE)
   H2O + Losartan-N1-glucuronide -> D-glucuronate + H+ + Losartan  (cytosol)
   Genes: 445334.5.2229_56.peg

107. Losartan-M4 (glucuronide derivative) beta-glucuronidase (LSTNM4_GLCAASE)
   H2O + Losartan-M4 (glucuronide derivative) -> D-glucuronate + H+ + Losartan-E3174/ losartan-M6  (cytosol)
   Genes: 445334.5.2229_56.peg

108. Losartan-N2-glucuronide / Losartan-M7 beta-glucuronidase (LSTNM7_GLCAASE)
   H2O + Losartan-N2-glucuronide / Losartan-M7 -> D-glucuronate + H+ + Losartan  (cytosol)
   Genes: 445334.5.2229_56.peg

109. Midazolam-glucuronide beta-glucuronidase (MDZGLC_GLCAASE)
   H2O + Midazolam-Glucuronide -> D-glucuronate + H+ + Midazolam  (cytosol)
   Genes: 445334.5.2229_56.peg

110. Midazolam Glucuronide beta-glucuronidase (MDZ_GLC_GLCAASE)
   H2O + Midazolam Glucuronide -> D-glucuronate + Midazolam  (cytosol)
   Genes: 445334.5.2229_56.peg

111. Misonidazole Glucuronide beta-glucuronidase (MISO_GLC_GLCAASE)
   H2O + Misonidazole Glucuronide -> D-glucuronate + Misonidazole  (cytosol)
   Genes: 445334.5.2229_56.peg

112. Morphine 3-Glucuronide beta-glucuronidase (MRPHN_3GLC_GLCAASE)
   H2O + Morphine 3-Glucuronide -> D-glucuronate + H+ + Morphine  (cytosol)
   Genes: 445334.5.2229_56.peg

113. Morphine 6-Glucuronide beta-glucuronidase (MRPHN_6GLC_GLCAASE)
   H2O + Morphine 6-Glucuronide -> D-glucuronate + H+ + Morphine  (cytosol)
   Genes: 445334.5.2229_56.peg

114. Metronidazole Beta-D-Glucuronide beta-glucuronidase (MTZ_GLC_GLCAASE)
   H2O + Metronidazole Beta-D-Glucuronide -> D-glucuronate + Metronidazole  (cytosol)
   Genes: 445334.5.2229_56.peg

115. Nisoldipine (M5) Glucuronide beta-glucuronidase (NSLDP_M5_GLC_GLCAASE)
   H2O + Nisoldipine (M5) Glucuronide -> D-glucuronate + H+ + Nisoldipine (M5)  (cytosol)
   Genes: 445334.5.2229_56.peg

116. Norverapamil Glucuronide beta-glucuronidase (NVERP_GLC_GLCAASE)
   H2O + H+ + Norverapamil Glucuronide -> D-glucuronate + Norverapamil  (cytosol)
   Genes: 445334.5.2229_56.peg

117. Nitrazepam Microbiota nitroreduction (NZP_NR)
   3 H+ + 3 NADPH + Nitrazepam, Benzalin, Neozepam <-> 7-Amino Nitrozepam + 2 H2O + 3 NADP+  (cytosol)
   Genes: 445334.5.2261.peg

118. N-Hydroxylated Phenacetin Glucuronide beta-glucuronidase (N_OH_PHTN_GLC_GLCAASE)
   N-Hydroxylated Phenacetin Glucuronide + H2O -> N-Hydroxylated Phenacetin + D-glucuronate  (cytosol)
   Genes: 445334.5.2229_56.peg

119. O-Desmethylepigalantamine Glucuronide beta-glucuronidase (ODSM_EGLTMN_GLC_GLCAASE)
   H2O + O-Desmethylepigalantamine Glucuronide -> D-glucuronate + O-Desmethylepigalantamine  (cytosol)
   Genes: 445334.5.2229_56.peg

120. O-Desmethylgalantamine Glucuronide beta-glucuronidase (ODSM_GLTMN_GLC_GLCAASE)
   H2O + O-Desmethylgalantamine Glucuronide -> D-glucuronate + O-Desmethylgalantamine  (cytosol)
   Genes: 445334.5.2229_56.peg

121. Etravarine Monohydroxylated Glucuronide (M7) beta-glucuronidase (OH_ETR_GLC_GLCAASE)
   H2O + Etravarine Monohydroxylated Glucuronide (M7) -> D-glucuronate + H+ + Etravarine Monohydroxylated (M1, M2, M3)  (cytosol)
   Genes: 445334.5.2229_56.peg

122. Phenobarbital O-Glucuronide beta-glucuronidase (OH_PBL_GLC_GLCAASE)
   H2O + Phenobarbital O-Glucuronide -> D-glucuronate + P-Hydroxyphenobarbital  (cytosol)
   Genes: 445334.5.2229_56.peg

123. 3-(3-Hydroxyphenyl)Propionate Glucuronide beta-glucuronidase (PHPPA_GLC_GLCAASE)
   H2O + 3-(3-Hydroxyphenyl)Propionate Glucuronide -> D-glucuronate + p-hydroxyphenylpropionic acid  (cytosol)
   Genes: 445334.5.2229_56.peg

124. Phenacetin Glucuronide beta-glucuronidase (PHTN_GLC_GLCAASE)
   H2O + Phenacetin Glucuronide -> N-Hydroxylated Phenacetin + D-glucuronate  (cytosol)
   Genes: 445334.5.2229_56.peg

125. Probenecid Acyl Beta-D-Glucuronide beta-glucuronidase (PROB_GLC_GLCAASE)
   H2O + Probenecid Acyl Beta-D-Glucuronide -> D-glucuronate + H+ + Probenecid  (cytosol)
   Genes: 445334.5.2229_56.peg

126. Prontosil Glucuronide beta-glucuronidase (PRONT_GLC_GLCAASE)
   H2O + Prontosil Glucuronide -> D-glucuronate + Prontosil  (cytosol)
   Genes: 445334.5.2229_56.peg

127. Propranolol Glucuronide beta-glucuronidase (PROPL_GLC_GLCAASE)
   H2O + Propranolol Glucuronide -> D-glucuronate + Propranolol  (cytosol)
   Genes: 445334.5.2229_56.peg

128. Paroxetine Mii Glucuronide beta-glucuronidase (PRX_MII_GLC_GLCAASE)
   H2O + Paroxetine Mii Glucuronide -> D-glucuronate + H+ + Paroxetine Mii  (cytosol)
   Genes: 445334.5.2229_56.peg

129. Paroxetine Mi Glucuronide beta-glucuronidase (PRX_MI_GLC_GLCAASE)
   H2O + Paroxetine Mi Glucuronide -> D-glucuronate + H+ + Paroxetine Mi  (cytosol)
   Genes: 445334.5.2229_56.peg

130. pitavastatin-glucuronide beta-glucuronidase (PTVSTGLUC_GLCAASE)
   2 H2O + pitavastatin-glucuronide -> 2 D-glucuronate + 2 H+ + pitavastatin  (cytosol)
   Genes: 445334.5.2229_56.peg

131. pravastatin glucuronide beta-glucuronidase (PVSGLUC_GLCAASE)
   H2O + pravastatin glucuronide -> D-glucuronate + pravastatin  (cytosol)
   Genes: 445334.5.2229_56.peg

132. Lactam N-Glucuronide Of R406 beta-glucuronidase (R406_GLC_GLCAASE)
   H2O + Lactam N-Glucuronide Of R406 -> D-glucuronate + H+ + R406  (cytosol)
   Genes: 445334.5.2229_56.peg

133. Glucuronide R529 beta-glucuronidase (R529_GLC_GLCAASE)
   H2O + Glucuronide R529 -> D-glucuronate + H+ + R529  (cytosol)
   Genes: 445334.5.2229_56.peg

134. Regorafenib-glucuronide beta-glucuronidase (REGFNB_GLC_GLCAASE)
   H2O + regorafenib-N-ß-glucuronide -> D-glucuronate + H+ + Regorafenib  (cytosol)
   Genes: 445334.5.2229_56.peg

135. Repaglinide Acyl-Beta-D-Glucuronide beta-glucuronidase (REP_GLC_GLCAASE)
   H2O + Repaglinide Acyl-Beta-D-Glucuronide -> D-glucuronate + H+ + Repaglinide  (cytosol)
   Genes: 445334.5.2229_56.peg

136. SKF 104557 Carbamyl Glucuronide beta-glucuronidase (RPN_104557_CB_GLC_GLCAASE)
   H2O + SKF 104557 Carbamyl Glucuronide -> CO2 + D-glucuronate + H+ + SKF 104557 (N-Despropyl Ropinirole)  (cytosol)
   Genes: 445334.5.2229_56.peg

137. SKF 96990 Glucuronide beta-glucuronidase (RPN_96990_GLC_GLCAASE)
   H2O + SKF 96990 Glucuronide -> D-glucuronate + SKF 96990  (cytosol)
   Genes: 445334.5.2229_56.peg

138. SKF 89124 Glucuronide beta-glucuronidase (RPN_OH_GLC_GLCAASE)
   H2O + SKF 89124 Glucuronide -> D-glucuronate + Hydroxy Ropinirole  (cytosol)
   Genes: 445334.5.2229_56.peg

139. rosuvastatin-glucuronide beta-glucuronidase (RSVGLUC_GLCAASE)
   2 H2O + rosuvastatin-glucuronide -> 2 D-glucuronate + 2 H+ + rosuvastatin  (cytosol)
   Genes: 445334.5.2229_56.peg

140. R-6-Hydroxywarfarin Glucuronate beta-glucuronidase (R_6OH_WARF_GLC_GLCAASE)
   R-6-Hydroxywarfarin Glucuronate + H2O -> R-6-Hydroxywarfarin + D-glucuronate + 2 H+  (cytosol)
   Genes: 445334.5.2229_56.peg

141. R-7-Hydroxy Warfarin Glucuronate beta-glucuronidase (R_7OH_WARF_GLC_GLCAASE)
   R-7-Hydroxy Warfarin Glucuronate + H2O -> R-7-Hydroxywarfarin + D-glucuronate + 2 H+  (cytosol)
   Genes: 445334.5.2229_56.peg

142. R-8-Hydroxywarfarin Glucuronate beta-glucuronidase (R_8OH_WARF_GLC_GLCAASE)
   R-8-Hydroxywarfarin Glucuronate + H2O -> R-8-Hydroxywarfarin + D-glucuronate + 2 H+  (cytosol)
   Genes: 445334.5.2229_56.peg

143. SCH 488128 beta-glucuronidase (SCH_488128_GLCAASE)
   H2O + SCH 488128 -> Ezetimibe + D-glucuronate  (cytosol)
   Genes: 445334.5.2229_56.peg

144. SCH 57871 Glucuronide beta-glucuronidase (SCH_57871_GLC_GLCAASE)
   H2O + SCH 57871 Glucuronide -> D-glucuronate + SCH 57871  (cytosol)
   Genes: 445334.5.2229_56.peg

145. Nw 1689 Acyl Glucuronide beta-glucuronidase (SFND_1689_GLC_GLCAASE)
   H2O + Nw 1689 Acyl Glucuronide -> D-glucuronate + H+ + Nw 1689 (N-Dealkylated Safinamide)  (cytosol)
   Genes: 445334.5.2229_56.peg

146. Sulfathiazole Glucuronide beta-glucuronidase (SFTZ_GLC_GLCAASE)
   H2O + Sulfathiazole Glucuronide -> D-glucuronate + Sulfathiazole  (cytosol)
   Genes: 445334.5.2229_56.peg

147. simvastatin-acyl-glucuronide beta-glucuronidase (SIMVGLUC_GLCAASE)
   H2O + simvastatin-acyl-glucuronide -> D-glucuronate + H+ + simvastatin dihydroxy acid form  (cytosol)
   Genes: 445334.5.2229_56.peg

148. 2-Sulfamoylacetylphenol Glucuronide beta-glucuronidase (SMAP_GLC_GLCAASE)
   H2O + 2-Sulfamoylacetylphenol Glucuronide -> D-glucuronate + H+ + 2-Sulfamoylacetylphenol  (cytosol)
   Genes: 445334.5.2229_56.peg

149. SN38 glucuronide beta-glucuronidase (SN38G_GLCAASE)
   H2O + SN38 glucuronide -> D-glucuronate + H+ + SN-38  (cytosol)
   Genes: 445334.5.2229_56.peg

150. Sulfinpyrazone Glucuronide beta-glucuronidase (SPZ_GLC_GLCAASE)
   H2O + Sulfinpyrazone Glucuronide -> D-glucuronate + Sulfinpyrazone  (cytosol)
   Genes: 445334.5.2229_56.peg

151. Sulfinpyrazone Sulfone Glucuronide beta-glucuronidase (SPZ_SFN_GLC_GLCAASE)
   H2O + Sulfinpyrazone Sulfone Glucuronide -> D-glucuronate + Sulfinpyrazone Sulfone  (cytosol)
   Genes: 445334.5.2229_56.peg

152. Sitagliptin M3 (Ether Glucuronide Conjugate Of A Hydroxylated Derivative) beta-glucuronidase (STG_M3_GLCAASE)
   H2O + Sitagliptin M3 (Ether Glucuronide Conjugate Of A Hydroxylated Derivative) -> D-glucuronate + Sitagliptin  (cytosol)
   Genes: 445334.5.2229_56.peg

153. Sitagliptin M4 (N-Carbomyl Glucuronide Conjugate) beta-glucuronidase (STG_M4_GLCAASE)
   H2O + H+ + Sitagliptin M4 (N-Carbomyl Glucuronide Conjugate) -> CO2 + D-glucuronate + Sitagliptin  (cytosol)
   Genes: 445334.5.2229_56.peg

154. S-4-Hydroxywarfarin Glucuronate beta-glucuronidase (S_4OH_WARF_GLC_GLCAASE)
   S-4-Hydroxywarfarin Glucuronate + H2O -> S-4-Hydroxywarfarin + D-glucuronate + 2 H+  (cytosol)
   Genes: 445334.5.2229_56.peg

155. S-6-Hydroxywarfarin Glucuronate beta-glucuronidase (S_6OH_WARF_GLC_GLCAASE)
   S-6-Hydroxywarfarin Glucuronate + H2O -> S-6-Hydroxywarfarin + D-glucuronate + 2 H+  (cytosol)
   Genes: 445334.5.2229_56.peg

156. N-(2-Methyl-3-Chlorophenyl)-Anthranilic Acid beta-glucuronidase (TAT_GLCAASE)
   H2O + N-(2-Methyl-3-Chlorophenyl)-Anthranilic Acid -> D-glucuronate + H+ + Tolfenamic Acid  (cytosol)
   Genes: 445334.5.2229_56.peg

157. Troglitazone Glucuronide beta-glucuronidase (TGZ_GLC_GLCAASE)
   H2O + Troglitazone Glucuronide -> D-glucuronate + Troglitazone  (cytosol)
   Genes: 445334.5.2229_56.peg

158. N-(2-Hydroxymethyl-3-Chlorophenyl)-Anthranilic Acid beta-glucuronidase (TLF_A_M1_GLCAASE)
   H2O + N-(2-Hydroxymethyl-3-Chlorophenyl)-Anthranilic Acid -> D-glucuronate + H+ + Tolfenamic Acid 2  (cytosol)
   Genes: 445334.5.2229_56.peg

159. N-(2-Hydroxymethyl-3-Chloro-4-Hydroxyphenyl)-Anthranilic Acid beta-glucuronidase (TLF_A_M2_GLCAASE)
   H2O + N-(2-Hydroxymethyl-3-Chloro-4-Hydroxyphenyl)-Anthranilic Acid -> D-glucuronate + H+ + Tolfenamic Acid 2A  (cytosol)
   Genes: 445334.5.2229_56.peg

160. N-(2-Formyl-3-Chlorophenyl) Anthranilic Acid beta-glucuronidase (TLF_A_M3_GLCAASE)
   H2O + N-(2-Formyl-3-Chlorophenyl) Anthranilic Acid -> D-glucuronate + H+ + Tolfenamic Acid 3  (cytosol)
   Genes: 445334.5.2229_56.peg

161. Tolfenamic Acid M4A beta-glucuronidase (TLF_A_M4A_GLCAASE)
   H2O + Tolfenamic Acid M4A -> D-glucuronate + H+ + Tolfenamic Acid 1A  (cytosol)
   Genes: 445334.5.2229_56.peg

162. N-(2-Methyl-3- Chloro-4-Hydroxyphenyl)-Anthranilic Acid beta-glucuronidase (TLF_A_M4_GLCAASE)
   H2O + N-(2-Methyl-3- Chloro-4-Hydroxyphenyl)-Anthranilic Acid -> D-glucuronate + H+ + Tolfenamic Acid 1A  (cytosol)
   Genes: 445334.5.2229_56.peg

163. Tolfenamic Acid M5A beta-glucuronidase (TLF_A_M5A_GLCAASE)
   H2O + Tolfenamic Acid M5A -> D-glucuronate + Tolfenamic Acid 1B  (cytosol)
   Genes: 445334.5.2229_56.peg

164. Tolfenamic Acid M5B beta-glucuronidase (TLF_A_M5B_GLCAASE)
   H2O + Tolfenamic Acid M5B -> D-glucuronate + N-(2-Methyl-3-Chloro-5-Hydroxyphenyl)-Anthranilic Acid  (cytosol)
   Genes: 445334.5.2229_56.peg

165. N-(2-Methyl-3-Chloro-5-Hydroxyphenyl)-Anthranilic Acid beta-glucuronidase (TLF_A_M5_GLCAASE)
   H2O + N-(2-Methyl-3-Chloro-5-Hydroxyphenyl)-Anthranilic Acid -> D-glucuronate + H+ + Tolfenamic Acid 1B  (cytosol)
   Genes: 445334.5.2229_56.peg

166. N-(2-Carboxy-3-Chlorophenyl)-Anthranilic Acid beta-glucuronidase (TLF_A_M6_GLCAASE)
   H2O + N-(2-Carboxy-3-Chlorophenyl)-Anthranilic Acid -> D-glucuronate + H+ + Tolfenamic Acid 4  (cytosol)
   Genes: 445334.5.2229_56.peg

167. N-(2-Methyl-3-Chloro-4-Metoxyphenyl)-Anthranilic Acid beta-glucuronidase (TLF_A_M9_GLCAASE)
   H2O + N-(2-Methyl-3-Chloro-4-Metoxyphenyl)-Anthranilic Acid -> D-glucuronate + H+ + Tolfenamic Acid 1X  (cytosol)
   Genes: 445334.5.2229_56.peg

168. Telmisartan Glucuronide beta-glucuronidase (TLMS_GLC_GLCAASE)
   H2O + Telmisartan Glucuronide -> D-glucuronate + H+ + Telmisartan  (cytosol)
   Genes: 445334.5.2229_56.peg

169. Tolcapone N-Acetyl Amino Glucuronide beta-glucuronidase (TOLCP_AC_GLC_GLCAASE)
   H2O + Tolcapone N-Acetyl Amino Glucuronide -> D-glucuronate + Tolcapone N-Acetyl Amino Metabolite  (cytosol)
   Genes: 445334.5.2229_56.peg

170. Tolcapone Amine Glucuronide beta-glucuronidase (TOLCP_AM_GLC_GLCAASE)
   H2O + Tolcapone Amine Glucuronide -> D-glucuronate + Tolcapone Amine Derivative  (cytosol)
   Genes: 445334.5.2229_56.peg

171. Tolcapone 3-Beta-D-Glucuronide beta-glucuronidase (TOLCP_GLC_GLCAASE)
   H2O + Tolcapone 3-Beta-D-Glucuronide -> D-glucuronate + Tolcapone  (cytosol)
   Genes: 445334.5.2229_56.peg

172. Tempol 1-O-Glucuronide And 4-O-Glucoside beta-glucuronidase (TPNO_1GLC_4G_GLCAASE)
   H2O + Tempol 1-O-Glucuronide And 4-O-Glucoside -> D-glucuronate + H+ + Tempol 4-O-Glucoside  (cytosol)
   Genes: 445334.5.2229_56.peg

173. Tempol 4-O-Glucuronide beta-glucuronidase (TPNO_4GLC_GLCAASE)
   H2O + Tempol 4-O-Glucuronide -> D-glucuronate + H+ + Tempol Hydroxylamine  (cytosol)
   Genes: 445334.5.2229_56.peg

174. thiomethyl-sulphoxide-acetaminophen-glucuronide beta-glucuronidase (TSACMGLUC_GLCAASE)
   H2O + thiomethyl-sulphoxide-acetaminophen-glucuronide -> D-glucuronate + thiomethyl-sulphoxide-conjugate-acetaminophen  (cytosol)
   Genes: 445334.5.2229_56.peg

175. Eltrombopag M3 (Glucuronide Conjugate) beta-glucuronidase (ELTR_M3_GLCAASE)
   2 S-Adenosyl-L-homocysteine + Eltrombopag M3 (Glucuronide Conjugate) + 4 H+ + 2 NADH -> 2 S-Adenosyl-L-methionine + D-glucuronate + 2 NAD+ + Sb-611855 (Intermediate Of M3)  (cytosol)
   Genes: 445334.5.2229_56.peg

176. glucuronide-conjugate of 3-methoxy-acetaminophen beta-glucuronidase (GLC3MEACP_GLCAASE)
   S-Adenosyl-L-methionine + glucuronide-conjugate of 3-methoxy-acetaminophen + H2O -> 3-methoxy-acetaminophen + S-Adenosyl-L-homocysteine + D-glucuronate + H+  (cytosol)
   Genes: 445334.5.2229_56.peg